Aromatic Acid Breakdown in an organism or community that the file does not name
Subsystem of iB21_1397 (pascalaldo/bigg_models_data), a genome-scale metabolic model of an organism or community that the file does not name. It holds 8 reactions and 10 genes.
The model file names no subsystems; reactions are grouped by the subsystem or pathway that their identifiers have in BiGG, VMH, KEGG or MetaCyc, so a group may be only a fragment of its pathway.

1. OPET decarboxylase (OPETDC)
   5-Carboxy-2-oxohept-3-enedioate -> 2-Hydroxyhepta-2-4-dienedioate + CO2  (cytosol)
   Genes: B21_04196

2. 3 Nitrotyramine oxygen oxidoreductase deaminating flavin containing periplasm (3NTYROXDApp)
   3 Nitrotyramine + H2O + O2 -> 4 Hydroxy 3 Nitro Phenylacetaldehyde + Hydrogen peroxide + Ammonium  (periplasm)
   Genes: tynA

3. aldehyde dehydrogenase 4 hydroxyphenylacetaldehyde NAD (4HALDD), EC 1.2.1.53
   4 Hydroxyphenylacetaldehyde + H2O + Nicotinamide adenine dinucleotide -> 4-Hydroxyphenylacetate + 2 H+ + Nicotinamide adenine dinucleotide - reduced  (cytosol)
   Genes: B21_01370

4. aldehyde dehydrogenase 3 4 dihydroxyphenylacetaldehyde NAD (34DHALDD), EC 1.2.1.29, 1.2.1.3, 1.2.1.5
   3 4 Dihydroxyphenylacetaldehyde + H2O + Nicotinamide adenine dinucleotide -> 3-4-Dihydroxyphenylacetate + 2 H+ + Nicotinamide adenine dinucleotide - reduced  (cytosol)
   Genes: B21_01370

5. aldehyde dehydrogenase 4 hydroxy 3 nitrophenylacetaldehyde NAD (4H3NALDD)
   4 Hydroxy 3 Nitro Phenylacetaldehyde + H2O + Nicotinamide adenine dinucleotide -> 4 Hydroxy 3 Nitro Phenylacetic acid + 2 H+ + Nicotinamide adenine dinucleotide - reduced  (cytosol)
   Genes: B21_01370

6. HPA permease (3HOXPACt2pp)
   3 Hydroxyphenylacetic acid [periplasm] + H+ [periplasm] -> 3 Hydroxyphenylacetic acid [cytosol] + H+ [cytosol]
   Genes: B21_04190

7. HPA monooxygenase (3HPAOX), EC 1.14.13.3, 1.14.14.9
   3 Hydroxyphenylacetic acid + H+ + Nicotinamide adenine dinucleotide - reduced + O2 -> 3-4-Dihydroxyphenylacetate + H2O + Nicotinamide adenine dinucleotide  (cytosol)
   Genes: B21_04187 and B21_04188

8. Phenylacetic acid transport via outer membrane porin (PACt1)
   Phenylacetic acid [extracellular space] <-> Phenylacetic acid [periplasm]
   Genes: B21_00241 or B21_00940 or B21_01360 or ompC